Thermotoga_maritima_MSB8_GCF_000008545.1 (wupeng1998/PEAR): Glycerophospholipid metabolism
Organism: Thermotoga maritima MSB8
42 reactions and 10 genes.
The model file names no subsystems; reactions are grouped by the subsystem or pathway that their identifiers have in BiGG, VMH, KEGG or MetaCyc, so a group may be only a fragment of its pathway.

reaction | equation | compartment | EC | gene rule | PMID
ACPPAT141: Acyl-(acyl carrier protein):phosphate acyltransferase (C14:1) | H+ + Phosphate + Cis-tetradec-7-enoyl-[acyl-carrier protein] (n-C14:1) -> Acyl carrier protein + Tetradecanoyl-phosphate (n-C14:1) | cytosol | 2.3.1.274 | WP_004081111.1 or WP_004082759.1 | -
APG3PAT141: Acyl-phosphate:glycerol-3-phosphate acyltransferase (C14:1) | Glycerol 3-phosphate + Tetradecanoyl-phosphate (n-C14:1) -> 1-tetradec-7-enoyl-sn-glycerol 3-phosphate + H+ + Phosphate | cytosol | 2.3.1.275 | WP_004081723.1 | -
ACPPAT161: Acyl-(acyl carrier protein):phosphate acyltransferase (C16:1) | H+ + Cis-hexadec-9-enoyl-[acyl-carrier protein] (n-C16:1) + Phosphate -> Acyl carrier protein + Hexadecanoyl-phosphate (n-C16:1) | cytosol | 2.3.1.274 | WP_004081111.1 or WP_004082759.1 | -
APG3PAT161: Acyl-phosphate:glycerol-3-phosphate acyltransferase (C16:1) | Glycerol 3-phosphate + Hexadecanoyl-phosphate (n-C16:1) -> 1-hexadec-9-enoyl-sn-glycerol 3-phosphate + H+ + Phosphate | cytosol | 2.3.1.275 | WP_004081723.1 | -
ACPPAT180: Acyl-(acyl carrier protein):phosphate acyltransferase (C18:0) | H+ + Octadecanoyl-ACP (n-C18:0ACP) + Phosphate -> Acyl carrier protein + Octadecanoyl-phosphate (n-C18:0) | cytosol | 2.3.1.274 | WP_004081111.1 or WP_004082759.1 | -
APG3PAT180: Acyl-phosphate:glycerol-3-phosphate acyltransferase (C18:0) | Glycerol 3-phosphate + Octadecanoyl-phosphate (n-C18:0) -> 1-octadecanoyl-sn-glycerol 3-phosphate + H+ + Phosphate | cytosol | 2.3.1.275 | WP_004081723.1 | -
ALR4x: Aldose reductase (acetol) | Acetol cytosol + H+ + NADH -> (R)-Propane-1,2-diol + NAD+ | cytosol | 1.1.1.6 | WP_004083283.1 | -
GPDDA2: Glycerophosphodiester phosphodiesterase (Glycerophosphoethanolamine) | Sn-Glycero-3-phosphoethanolamine + H2O -> Ethanolamine + Glycerol 3-phosphate + H+ | cytosol | 3.1.4.2, 3.1.4.46 | WP_004082090.1 | -
APG3PAT140: Acyl-phosphate:glycerol-3-phosphate acyltransferase (C14:0) | Glycerol 3-phosphate + Tetradecanoyl-phosphate (n-C14:0) -> 1-tetradecanoyl-sn-glycerol 3-phosphate + H+ + Phosphate | cytosol | 2.3.1.275 | WP_004081723.1 | -
G3PAT141: Glycerol-3-phosphate acyltransferase (C14:1) | Glycerol 3-phosphate + Cis-tetradec-7-enoyl-[acyl-carrier protein] (n-C14:1) -> 1-tetradec-7-enoyl-sn-glycerol 3-phosphate + Acyl carrier protein | cytosol | 2.3.1.15 | WP_004081111.1 | -
G3PAT160: Glycerol-3-phosphate acyltransferase (C16:0) | Glycerol 3-phosphate + Palmitoyl-ACP (n-C16:0ACP) -> 1-hexadecanoyl-sn-glycerol 3-phosphate + Acyl carrier protein | cytosol | 2.3.1.15 | WP_004081111.1 or WP_004082759.1 | -
AGPAT160: 1-hexadecanoyl-sn-glycerol 3-phosphate O-acyltransferase (n-C16:0) | 1-hexadecanoyl-sn-glycerol 3-phosphate + Palmitoyl-ACP (n-C16:0ACP) -> Acyl carrier protein + 1,2-dihexadecanoyl-sn-glycerol 3-phosphate | cytosol | 2.3.1.51 | WP_004082209.1 | -
G3PAT180: Glycerol-3-phosphate acyltransferase (C18:0) | Glycerol 3-phosphate + Octadecanoyl-ACP (n-C18:0ACP) -> 1-octadecanoyl-sn-glycerol 3-phosphate + Acyl carrier protein | cytosol | 2.3.1.15 | WP_004081111.1 or WP_004082759.1 | -
PGSA160: Phosphatidylglycerol synthase (n-C16:0) | CDP-1,2-dihexadecanoylglycerol + Glycerol 3-phosphate -> CMP + H+ + Phosphatidylglycerophosphate (dihexadecanoyl, n-C16:0) | cytosol | 2.7.8.5 | WP_004082412.1 | -
PGPP160: Phosphatidylglycerol phosphate phosphatase (n-C16:0) | H2O + Phosphatidylglycerophosphate (dihexadecanoyl, n-C16:0) -> Phosphatidylglycerol (dihexadecanoyl, n-C16:0) + Phosphate | cytosol | 3.1.3.27, 3.1.3.4, 3.6.1.27, 3.6.1.75 | Unknow | -
G3PD1ir: Glycerol 3 phosphate dehydrogenase  NAD | Dihydroxyacetone phosphate + H+ + NADH <-> Glycerol 3-phosphate + NAD+ | cytosol | 1.1.1.8, 1.1.1.94 | WP_010865341.1 | -
APG3PAT120: Acyl-phosphate:glycerol-3-phosphate acyltransferase (C12:0) | Dodecanoly-phosphate (n-C12:0) + Glycerol 3-phosphate -> 1-dodecanoyl-sn-glycerol 3-phosphate + H+ + Phosphate | cytosol | 2.3.1.275 | WP_004081723.1 | -
APG3PAT160: Acyl-phosphate:glycerol-3-phosphate acyltransferase (C16:0) | Glycerol 3-phosphate + Hexadecanoyl-phosphate (n-C16:0) -> 1-hexadecanoyl-sn-glycerol 3-phosphate + H+ + Phosphate | cytosol | 2.3.1.275 | WP_004081723.1 | -
APG3PAT181: Acyl-phosphate:glycerol-3-phosphate acyltransferase (C18:1) | Glycerol 3-phosphate + Octadecanoyl-phosphate (n-C18:1) -> 1-octadec-11-enoyl-sn-glycerol 3-phosphate + H+ + Phosphate | cytosol | 2.3.1.275 | WP_004081723.1 | -
AGPAT181: 1-octadec-7-enoyl-sn-glycerol 3-phosphate O-acyltransferase (n-C18:1) | 1-octadec-11-enoyl-sn-glycerol 3-phosphate + Cis-octadec-11-enoyl-[acyl-carrier protein] (n-C18:1) -> Acyl carrier protein + 1,2-dioctadec-11-enoyl-sn-glycerol 3-phosphate | cytosol | 2.3.1.51 | Unknow | -
DASYN181: CDP-diacylglycerol synthetase (n-C18:1) | 1198 CTP + 1198 H+ + 1198 1,2-dioctadec-11-enoyl-sn-glycerol 3-phosphate -> 1198 CDP-1,2-dioctadec-11-enoylglycerol + 1198 Diphosphate | cytosol | 2.7.7.41 | WP_004081613.1 | -
PGSA181: Phosphatidylglycerol synthase (n-C18:1) | CDP-1,2-dioctadec-11-enoylglycerol + Glycerol 3-phosphate -> CMP + H+ + Phosphatidylglycerophosphate (dioctadec-11-enoyl, n-C18:1) | cytosol | 2.7.8.5 | Unknow | -
PGPP181: Phosphatidylglycerol phosphate phosphatase (n-C18:1) | H2O + Phosphatidylglycerophosphate (dioctadec-11-enoyl, n-C18:1) -> Phosphatidylglycerol (dioctadec-11-enoyl, n-C18:1) + Phosphate | cytosol | 3.1.3.27, 3.1.3.4, 3.6.1.27, 3.6.1.75 | Unknow | -
PSSA181: Phosphatidylserine syntase (n-C18:1) | CDP-1,2-dioctadec-11-enoylglycerol + L-Serine -> CMP + H+ + Phosphatidylserine (dioctadec-11-enoyl, n-C18:1) | cytosol | 2.7.8.8 | Unknow | -
PSD181: Phosphatidylserine decarboxylase (n-C18:1) | H+ + Phosphatidylserine (dioctadec-11-enoyl, n-C18:1) -> CO2 + Phosphatidylethanolamine (dioctadec-11-enoyl, n-C18:1) | cytosol | 4.1.1.65 | Unknow | -
G3PAT120: Glycerol-3-phosphate acyltransferase (C12:0) | Dodecanoyl-ACP (n-C12:0ACP) + Glycerol 3-phosphate -> 1-dodecanoyl-sn-glycerol 3-phosphate + Acyl carrier protein | cytosol | 2.3.1.15 | WP_004081111.1 or WP_004082759.1 | -
G3PAT140: Glycerol-3-phosphate acyltransferase (C14:0) | Glycerol 3-phosphate + Myristoyl-ACP (n-C14:0ACP) -> 1-tetradecanoyl-sn-glycerol 3-phosphate + Acyl carrier protein | cytosol | 2.3.1.15 | WP_004081111.1 or WP_004082759.1 | -
G3PAT161: Glycerol-3-phosphate acyltransferase (C16:1) | Glycerol 3-phosphate + Cis-hexadec-9-enoyl-[acyl-carrier protein] (n-C16:1) -> 1-hexadec-9-enoyl-sn-glycerol 3-phosphate + Acyl carrier protein | cytosol | 2.3.1.15 | WP_004081111.1 or WP_004082759.1 | -
G3PAT181: Glycerol-3-phosphate acyltransferase (C18:1) | Glycerol 3-phosphate + Cis-octadec-11-enoyl-[acyl-carrier protein] (n-C18:1) -> 1-octadec-11-enoyl-sn-glycerol 3-phosphate + Acyl carrier protein | cytosol | 2.3.1.15 | WP_004081111.1 or WP_004082759.1 | -
MGTD: X | Myristoyl-CoA + Sn-glycerol-3-phosphate -> CoA + 1-tetradecanoyl-sn-glycerol 3-phosphate | cytosol | - | WP_004082759.1 | -
ACPPAT120: Acyl-(acyl carrier protein):phosphate acyltransferase (C12:0) | Dodecanoyl-ACP (n-C12:0ACP) + H+ + Phosphate -> Acyl carrier protein + Dodecanoly-phosphate (n-C12:0) | cytosol | 2.3.1.274 | WP_004081111.1 or WP_004082759.1 | -
ACPPAT140: Acyl-(acyl carrier protein):phosphate acyltransferase (C14:0) | H+ + Myristoyl-ACP (n-C14:0ACP) + Phosphate -> Acyl carrier protein + Tetradecanoyl-phosphate (n-C14:0) | cytosol | 2.3.1.274 | WP_004081111.1 or WP_004082759.1 | -
ACPPAT160: Acyl-(acyl carrier protein):phosphate acyltransferase (C16:0) | H+ + Palmitoyl-ACP (n-C16:0ACP) + Phosphate -> Acyl carrier protein + Hexadecanoyl-phosphate (n-C16:0) | cytosol | 2.3.1.274 | WP_004081111.1 or WP_004082759.1 | -
ACPPAT181: Acyl-(acyl carrier protein):phosphate acyltransferase (C18:1) | H+ + Cis-octadec-11-enoyl-[acyl-carrier protein] (n-C18:1) + Phosphate -> Acyl carrier protein + Octadecanoyl-phosphate (n-C18:1) | cytosol | 2.3.1.274 | WP_004081111.1 or WP_004082759.1 | -
GPDDA1: Glycerophosphodiester phosphodiesterase (Glycerophosphocholine) | Sn-Glycero-3-phosphocholine + H2O -> Choline + Glycerol 3-phosphate + H+ | cytosol | 3.1.4.2, 3.1.4.46 | WP_004082090.1 | -
PGHD: X | Palmitoyl-CoA + Sn-glycerol-3-phosphate -> CoA + 4 H+ + 1-hexadecanoyl-sn-glycerol 3-phosphate | cytosol | - | WP_004082759.1 | -
SRGO: X | Sn-glycerol-3-phosphate + Stearoyl-CoA -> CoA + 1-octadecanoyl-sn-glycerol 3-phosphate | cytosol | - | WP_004082759.1 | -
CLPNS160pp: Cardiolipin synthase (periplasmic, n-C16:0) | 2 Phosphatidylglycerol (dihexadecanoyl, n-C16:0) <-> Cardiolipin (tetrahexadecanoyl, n-C16:0) + Glycerol | periplasm | 2.7.8.- | Unknow | -
CLPNS161pp: Cardiolipin synthase (periplasmic, n-C16:1) | 2 Phosphatidylglycerol (dihexadec-9-enoyl, n-C16:1) <-> Cardiolipin (tetrahexadec-9-enoyl, n-C16:1) + Glycerol | periplasm | 2.7.8.- | Unknow | -
CLPNS181pp: Cardiolipin synthase (periplasmic, n-C18:1) | 2 Phosphatidylglycerol (dioctadec-11-enoyl, n-C18:1) <-> Cardiolipin (tetraoctadec-11-enoyl, n-C18:1) + Glycerol | periplasm | 2.7.8.- | Unknow | -
PSSA160: Phosphatidylserine syntase (n-C16:0) | CDP-1,2-dihexadecanoylglycerol + L-Serine -> CMP + H+ + Phosphatidylserine (dihexadecanoyl, n-C16:0) | cytosol | 2.7.8.8 | Unknow | -
PSD160: Phosphatidylserine decarboxylase (n-C16:0) | H+ + Phosphatidylserine (dihexadecanoyl, n-C16:0) -> CO2 + Phosphatidylethanolamine (dihexadecanoyl, n-C16:0) | cytosol | 4.1.1.65 | Unknow | -